One subsystem of filtered-Reactions.tbl (DriesClose/Validation-PaRMMoSaHN), a genome-scale metabolic model of an organism or community that the file does not name: 6 reactions and 4 genes.

- UDP-glucose <=> UDP-galactose in the cytosol. UDPglucose 4-epimerase (EC 5.1.3.2), encoded by EABAIN_11010.
- UTP + D-Galactose 1-phosphate <=> PPi + UDP-galactose in the cytosol. UTP:alpha-D-galactose-1-phosphate uridylyltransferase (EC 2.7.7.64, 2.7.7.10), encoded by EABAIN_04475.
- UDP-N-acetylglucosamine <=> UDP-N-acetyl-D-galactosamine in the cytosol. UDP-N-acetyl-D-glucosamine 4-epimerase (EC 5.1.3.2), encoded by EABAIN_01245 or EABAIN_11010.
- ATP + Galactose => H+ + ADP + D-Galactose 1-phosphate in the cytosol. ATP:D-galactose 1-phosphotransferase (EC 2.7.1.6), encoded by EABAIN_11030.
- dTDPglucose <=> dTDP-galactose in the cytosol. dTDPglucose 4-epimerase (EC 5.1.3.2), encoded by EABAIN_11010.
- ATP + beta D-Galactose => H+ + ADP + D-Galactose 1-phosphate in the cytosol. ATP:D-galactose 1-phosphotransferase (EC 2.7.1.6), encoded by EABAIN_11030.

Genes: EABAIN_11010, EABAIN_01245, EABAIN_04475, EABAIN_11030

Subsystem: D-galactose detoxification